One subsystem of model_Cauris2020 (icakin/Candidas), a genome-scale metabolic model of an organism or community that the file does not name: 17 reactions and 23 genes.

1. Palmitoyl-CoA + 2 Ferrocytochrome b5 + Oxygen + 2 H+ <=> Palmitoleoyl-CoA + 2 Ferricytochrome b5 + 2 H2O, EC 1.14.19.1
   C00007_Oxygen + 2 C00080_H+ + C00154_Palmitoyl-CoA + 2 C00999_Ferrocytochrome b5 ⇌ C21072_Palmitoleoyl-CoA + 2 C00996_Ferricytochrome b5 + 2 C00001  (cytoplasmic)
   Genes: XP_025334694.1 or XP_025338653.1

2. Palmitoyl-CoA + H2O <=> CoA + Hexadecanoic acid, EC 3.1.2.22, 3.1.2.2
   C00154_Palmitoyl-CoA + C00001 ⇌ C00010_CoA + C00249_Hexadecanoic acid  (cytoplasmic)
   Genes: XP_025338941.1

3. (4Z,7Z,10Z,13Z,16Z)-Docosapentaenoyl-CoA + Acetyl-CoA <=> CoA + (6Z,9Z,12Z,15Z,18Z)-3-Oxotetracosapentaenoyl-CoA, EC 2.3.1.176, 2.3.1.16
   C00024_Acetyl-CoA + C16173_(4Z,7Z,10Z,13Z,16Z)-Docosapentaenoyl-CoA ⇌ C00010_CoA + C16389_(6Z,9Z,12Z,15Z,18Z)-3-Oxotetracosapentaenoyl-CoA  (cytoplasmic)
   Genes: XP_025336658.1

4. Malonyl-CoA + Palmitoyl-CoA <=> 3-Oxostearoyl-CoA + CoA + CO2, EC 2.3.1.199
   C00154_Palmitoyl-CoA + C00083_Malonyl-CoA ⇌ C00010_CoA + C16216_3-Oxostearoyl-CoA + C00011  (cytoplasmic)
   Genes: XP_025334439.1 or XP_025335217.1

5. (9Z,12Z,15Z)-Octadecatrienoyl-CoA + H2O <=> CoA + (9Z,12Z,15Z)-Octadecatrienoic acid, EC 3.1.2.2
   C16162_(9Z,12Z,15Z)-Octadecatrienoyl-CoA + C00001 ⇌ C06427_(9Z,12Z,15Z)-Octadecatrienoic acid + C00010_CoA  (cytoplasmic)
   Genes: XP_025337041.1 or XP_025338477.1

6. Oleoyl-CoA + H2O <=> CoA + (9Z)-Octadecenoic acid, EC 3.1.2.2
   C00510_Oleoyl-CoA + C00001 ⇌ C00010_CoA + C00712_(9Z)-Octadecenoic acid  (cytoplasmic)
   Genes: XP_025337041.1 or XP_025338477.1

7. (4Z,7Z,10Z,13Z,16Z,19Z)-Docosahexaenoyl-CoA + Acetyl-CoA <=> CoA + (6Z,9Z,12Z,15Z,18Z,21Z)-3-Oxotetracosahexaenoyl-CoA, EC 2.3.1.176, 2.3.1.16
   C00024_Acetyl-CoA + C16169_(4Z,7Z,10Z,13Z,16Z,19Z)-Docosahexaenoyl-CoA ⇌ C00010_CoA + C16376_(6Z,9Z,12Z,15Z,18Z,21Z)-3-Oxotetracosahexaenoyl-CoA  (cytoplasmic)
   Genes: XP_025336658.1

8. 3-Oxostearoyl-CoA + NADPH + H+ <=> 3-Hydroxyoctadecanoyl-CoA + NADP+, EC 1.1.1.330
   C00005_NADPH + C16216_3-Oxostearoyl-CoA + C00080_H+ ⇌ C16217_3-Hydroxyoctadecanoyl-CoA + C00006_NADP+  (cytoplasmic)
   Genes: XP_025338347.1 or XP_025338697.1 or XP_025339066.1 or XP_025339087.1

9. (2E)-Octadecenoyl-CoA + NADPH + H+ <=> Stearoyl-CoA + NADP+, EC 1.3.1.93
   C00005_NADPH + C16218_(2E)-Octadecenoyl-CoA + C00080_H+ ⇌ C00412_Stearoyl-CoA + C00006_NADP+  (cytoplasmic)
   Genes: XP_025335185.1 or XP_025335363.1

10. Stearoyl-CoA + 2 Ferrocytochrome b5 + Oxygen + 2 H+ <=> Oleoyl-CoA + 2 Ferricytochrome b5 + 2 H2O, EC 1.14.19.1
   C00412_Stearoyl-CoA + C00007_Oxygen + 2 C00080_H+ + 2 C00999_Ferrocytochrome b5 ⇌ 2 C00996_Ferricytochrome b5 + C00510_Oleoyl-CoA + 2 C00001  (cytoplasmic)
   Genes: XP_025334694.1 or XP_025338653.1

11. 3-Hydroxyoctadecanoyl-CoA <=> (2E)-Octadecenoyl-CoA + H2O, EC 4.2.1.134
   C16217_3-Hydroxyoctadecanoyl-CoA ⇌ C16218_(2E)-Octadecenoyl-CoA + C00001  (cytoplasmic)
   Genes: XP_025334390.1 or XP_025334391.1

12. Linoleoyl-CoA + 2 Ferrocytochrome b5 + Oxygen + 2 H+ <=> (9Z,12Z,15Z)-Octadecatrienoyl-CoA + 2 Ferricytochrome b5 + 2 H2O
   C00007_Oxygen + C02050_Linoleoyl-CoA + 2 C00080_H+ + 2 C00999_Ferrocytochrome b5 ⇌ C16162_(9Z,12Z,15Z)-Octadecatrienoyl-CoA + 2 C00996_Ferricytochrome b5 + 2 C00001  (cytoplasmic)
   Genes: XP_025339212.1

13. Oxygen + Oleoyl-CoA + 2 H+ + 2 Ferrocytochrome b5 <=> 2 H2O + Linoleoyl-CoA + 2 Ferricytochrome b5, EC 1.14.19.6
   C00007_Oxygen + 2 C00080_H+ + C00510_Oleoyl-CoA + 2 C00999_Ferrocytochrome b5 ⇌ 2 C00996_Ferricytochrome b5 + C02050_Linoleoyl-CoA + 2 C00001  (cytoplasmic)
   Genes: XP_025335969.1 or XP_025339212.1

14. (3R,6Z,9Z,12Z,15Z,18Z,21Z)-3-Hydroxytetracosahexaenoyl-CoA <=> (2E,6Z,9Z,12Z,15Z,18Z,21Z)-Tetracosaheptaenoyl-CoA + H2O
   C16375_(3R,6Z,9Z,12Z,15Z,18Z,21Z)-3-Hydroxytetracosahexaenoyl-CoA ⇌ C16374_(2E,6Z,9Z,12Z,15Z,18Z,21Z)-Tetracosaheptaenoyl-CoA + C00001  (cytoplasmic)

15. (6Z,9Z,12Z,15Z,18Z,21Z)-Tetracosahexaenoyl-CoA + Oxygen <=> (2E,6Z,9Z,12Z,15Z,18Z,21Z)-Tetracosaheptaenoyl-CoA + Hydrogen peroxide, EC 1.3.3.6
   C00007_Oxygen + C16168_(6Z,9Z,12Z,15Z,18Z,21Z)-Tetracosahexaenoyl-CoA ⇌ C00027_Hydrogen peroxide + C16374_(2E,6Z,9Z,12Z,15Z,18Z,21Z)-Tetracosaheptaenoyl-CoA  (cytoplasmic)
   Genes: XP_025334709.1 or XP_025338244.1 or XP_025338245.1

16. (6Z,9Z,12Z,15Z,18Z)-Tetracosapentaenoyl-CoA + Oxygen <=> (2E,6Z,9Z,12Z,15Z,18Z)-Tetracosahexaenoyl-CoA + Hydrogen peroxide
   C00007_Oxygen + C16172_(6Z,9Z,12Z,15Z,18Z)-Tetracosapentaenoyl-CoA ⇌ C00027_Hydrogen peroxide + C16387_(2E,6Z,9Z,12Z,15Z,18Z)-Tetracosahexaenoyl-CoA  (cytoplasmic)
   Genes: XP_025334709.1 or XP_025338244.1 or XP_025338245.1

17. (3R,6Z,9Z,12Z,15Z,18Z)-3-Hydroxytetracosapentaenoyl-CoA <=> (2E,6Z,9Z,12Z,15Z,18Z)-Tetracosahexaenoyl-CoA + H2O, EC 4.2.1.119
   C16388_(3R,6Z,9Z,12Z,15Z,18Z)-3-Hydroxytetracosapentaenoyl-CoA ⇌ C16387_(2E,6Z,9Z,12Z,15Z,18Z)-Tetracosahexaenoyl-CoA + C00001  (peroxisome)
   Genes: XP_025336561.1 or XP_025338209.1 or XP_025338697.1

Subsystem: Biosynthesis of unsaturated fatty acids